Cardiolipin Biosynthesis CL(18:1(11Z)/18:3(6Z,9Z,12Z)/18:3(6Z,9Z,12Z)/20:1(13Z)) (SMP0081822, PW082838)

Organism: Arabidopsis thaliana
Category: Metabolite Pathway / Metabolic

Summary:
Cardiolipin (CL) is an important component of the inner mitochondrial membrane, and it is essential for the optimal function of numerous enzymes that are involved in mitochondrial energy metabolism (Wikipedia). Cardiolipin biosynthesis occurs mainly in the mitochondria. All membrane-localized enzymes are coloured dark green in the image. First, dihydroxyacetone phosphate (or glycerone phosphate) from glycolysis is used by the chloroplastic enzyme glycerol-3-phosphate dehydrogenase [NAD(+)] to synthesize sn-glycerol 3-phosphate. Second, the mitochondrial enzyme glycerol-3-phosphate acyltransferase esterifies an acyl-group to the sn-1 position of sn-glycerol 3-phosphate to form 1-acyl-sn-glycerol 3-phosphate (lysophosphatidic acid or LPA). Third, the enzyme 1-acyl-sn-glycerol-3-phosphate acyltransferase converts LPA into phosphatidic acid (PA or 1,2-diacyl-sn-glycerol 3-phosphate) by esterifying an acyl-group to the sn-2 position of the glycerol backbone. PA is then transferred to the inner mitochondrial membrane to continue cardiolipin synthesis. Fourth, magnesium-dependent phosphatidate cytidylyltransferase catalyzes the conversion of PA into CDP-diacylglycerol. Fifth, CDP-diacylglycerol--glycerol-3-phosphate 3-phosphatidyltransferase synthesizes phosphatidylglycerophosphate (PGP). Sixth, phosphatidylglycerophosphatase and protein-tyrosine phosphatase dephosphorylates PGP to form phosphatidylglycerol (PG). Last, cardiolipin synthase catalyzes the synthesis of cardiolipin by transferring a phosphatidyl group from a second CDP-diacylglycerol to PG. It requires a divalent metal cation cofactor.

Proteins:
Cardiolipin synthase (CMP-forming), mitochondrial (CLS, Q93YW7); Phosphatidate cytidylyltransferase 1 (CDS1, O04928); 1-acyl-sn-glycerol-3-phosphate acyltransferase 3 (LPAT3, Q9SYC8); Putative dual specificity protein phosphatase DSP8 (AT2G35680, Q9ZQP1); glycerol-3-phosphate acyltransferase 1 (GPAT1, Q9SHJ5); CDP-diacylglycerol--glycerol-3-phosphate 3-phosphatidyltransferase 1, chloroplastic (PGP1, O80952); Glycerol-3-phosphate dehydrogenase [NAD(+)] 1, chloroplastic (DHAPRD, Q9SCX9)

Metabolites:
CDP-DG(18:1(11Z)/18:3(6Z,9Z,12Z)); CDP-DG(18:3(6Z,9Z,12Z)/20:1(13Z)); CL(18:1(11Z)/18:3(6Z,9Z,12Z)/18:3(6Z,9Z,12Z)/20:1(13Z)); Coenzyme A; Cytidine monophosphate; Cytidine triphosphate; Dihydroxyacetone phosphate; Glycerol 3-phosphate; Hydrogen Ion; LPA(18:1(11Z)/0:0); NAD; NADH; PA(18:1(11Z)/18:3(6Z,9Z,12Z)); PG(18:1(11Z)/18:3(6Z,9Z,12Z)); PGP(18:1(11Z)/18:3(6Z,9Z,12Z)); Phosphate; Pyrophosphate; Water; cis-Vaccenoyl-CoA; gamma-Linolenoyl-CoA

Reactions:
1. NADH + Dihydroxyacetone phosphate + Hydrogen Ion => NAD + Glycerol 3-phosphate; enzyme: Glycerol-3-phosphate dehydrogenase [NAD(+)], chloroplastic (DHAPRD)
2. Glycerol 3-phosphate + cis-Vaccenoyl-CoA => Coenzyme A + LPA(18:1(11Z)/0:0); enzyme: glycerol-3-phosphate acyltransferase 1 (GPAT1)
3. gamma-Linolenoyl-CoA + LPA(18:1(11Z)/0:0) => Coenzyme A + PA(18:1(11Z)/18:3(6Z,9Z,12Z)); enzyme: 1-acyl-sn-glycerol-3-phosphate acyltransferase 3 (LPAT3)
4. Transport: PA(18:1(11Z)/18:3(6Z,9Z,12Z)) [Mitochondrial Outer Membrane] => PA(18:1(11Z)/18:3(6Z,9Z,12Z)) [Mitochondrial Inner Membrane]
5. PA(18:1(11Z)/18:3(6Z,9Z,12Z)) + Cytidine triphosphate => Pyrophosphate + CDP-DG(18:1(11Z)/18:3(6Z,9Z,12Z)); enzyme: Phosphatidate cytidylyltransferase 1 (CDS1); EC 2.7.7.41
6. CDP-DG(18:1(11Z)/18:3(6Z,9Z,12Z)) + Glycerol 3-phosphate => PGP(18:1(11Z)/18:3(6Z,9Z,12Z)) + Cytidine monophosphate; enzyme: CDP-diacylglycerol--glycerol-3-phosphate 3-phosphatidyltransferase 1, chloroplastic (PGP1); EC 2.7.8.5
7. PGP(18:1(11Z)/18:3(6Z,9Z,12Z)) + Water => PG(18:1(11Z)/18:3(6Z,9Z,12Z)) + Phosphate; enzyme: Putative dual specificity protein phosphatase DSP8 (AT2G35680)
8. CDP-DG(18:3(6Z,9Z,12Z)/20:1(13Z)) + PG(18:1(11Z)/18:3(6Z,9Z,12Z)) => Cytidine monophosphate + CL(18:1(11Z)/18:3(6Z,9Z,12Z)/18:3(6Z,9Z,12Z)/20:1(13Z)); enzyme: Cardiolipin synthase (CMP-forming), mitochondrial (CLS)

Linked pathways:
Glycolysis via Dihydroxyacetone phosphate

References:
PMID 22409430, PMID 22303259, PMID 9628582, PMID 27862469, PMID 14593172, PMID 12897259, PMID 11130712, PMID 14993207, PMID 9085581, PMID 12068104, PMID 10617197